De Novo Triacylglycerol Biosynthesis TG(i-22:0/i-18:0/14:0) (SMP0042278, PW043182)

Organism: Homo sapiens
Category: Metabolic

Reactions
1. NADH + Dihydroxyacetone phosphate + Hydrogen Ion => NAD + Glycerol 3-phosphate; enzyme: Glycerol-3-phosphate dehydrogenase [NAD(+)], cytoplasmic (GPD1)
2. Isodocosanoyl-CoA + Glycerol 3-phosphate => Coenzyme A + LPA(i-22:0/0:0); enzyme: Glycerol-3-phosphate acyltransferase 1, mitochondrial (GPAM)
3. LPA(i-22:0/0:0) + Isooctadecanoyl-CoA => Coenzyme A + PA(i-22:0/i-18:0); enzyme: 1-acyl-sn-glycerol-3-phosphate acyltransferase alpha (AGPAT1)
4. PA(i-22:0/i-18:0) + Water => DG(i-22:0/i-18:0/0:0) + Phosphate; enzyme: Phosphatidate phosphatase LPIN1 (LPIN1)
5. Tetradecanoyl-CoA + DG(i-22:0/i-18:0/0:0) => TG(i-22:0/i-18:0/14:0) + Coenzyme A; enzyme: Diacylglycerol O-acyltransferase 1 (DGAT1)

Linked pathways
Glycolysis via Dihydroxyacetone phosphate

Proteins
Glycerol-3-phosphate acyltransferase 1, mitochondrial (GPAM, Q9HCL2); Glycerol-3-phosphate dehydrogenase [NAD(+)], cytoplasmic (GPD1, P21695); 1-acyl-sn-glycerol-3-phosphate acyltransferase alpha (AGPAT1, Q99943); Diacylglycerol O-acyltransferase 1 (DGAT1, O75907); Phosphatidate phosphatase LPIN1 (LPIN1, Q14693)

Metabolites
Coenzyme A; DG(i-22:0/i-18:0/0:0); Dihydroxyacetone phosphate; Glycerol 3-phosphate; Hydrogen Ion; Isodocosanoyl-CoA; Isooctadecanoyl-CoA; LPA(i-22:0/0:0); NAD; NADH; PA(i-22:0/i-18:0); Phosphate; TG(i-22:0/i-18:0/14:0); Tetradecanoyl-CoA; Water

Description
A triglyceride (TG, triacylglycerol, TAG, or triacylglyceride) is an ester derived from glycerol and three fatty acids. Triglycerides are the main constituents of body fat in humans and other animals, as well as vegetable fat. They are also present in the blood to enable the bidirectional transference of adipose fat and blood glucose from the liver, and are a major component of human skin oils. (Wikipedia) De novo biosynthesis of triglycerides is also known as the phosphatidic acid pathway, and it is mainly associated with the liver and adipose tissue. All membrane-localized enzymes are coloured dark green in the image. First, dihydroxyacetone phosphate (or glycerone phosphate) from glycolysis is used by the cytosolic enzyme glycerol-3-phosphate dehydrogenase [NAD(+)] to synthesize sn-glycerol 3-phosphate. Second, the mitochondrial outer membrane enzyme glycerol-3-phosphate acyltransferase esterifies an acyl-group to the sn-1 position of sn-glycerol 3-phosphate to form 1-acyl-sn-glycerol 3-phosphate (lysophosphatidic acid or LPA). The next three steps are localized to the endoplasmic reticulum membrane. The enzyme 1-acyl-sn-glycerol-3-phosphate acyltransferase converts LPA into phosphatidic acid (1,2-diacyl-sn-glycerol 3-phosphate) by esterifying an acyl-group to the sn-2 position of the glycerol backbone. Next, magnesium-dependent phosphatidate phosphatase catalyzes the conversion of phosphatidic acid into diacylglycerol. Last, the enzyme diacylglycerol O-acyltransferase synthesizes triacylglycerol from diacylglycerol and a fatty acyl-CoA.

References
PMID 18238778, PMID 21873652, PMID 16214399, PMID 8944226, PMID 24549054, PMID 7772607, PMID 14702039, PMID 17974005